Pathway: Teichoic acid biosynthesis - Enterobacter sp. N18-03635
KEGG pathway enb00552
Organism: Enterobacter sp. N18-03635 (Prokaryotes > Bacteria > Enterobacteria > Enterobacter)
Derived from the reference map by orthology, which does not show that the pathway is active here.
Class: Metabolism > Glycan biosynthesis and metabolism

Teichoic acids (TAs) are a class of cell surface glycopolymers found in the cell wall of Gram-positive bacteria. They are anionic polymers consisting of glycerol phosphate (GroP) or ribitol phosphate (RboP) repeat units linked by phosphodiester bonds. There are two types of teichoic acids: wall teichoic acid (WTA), which is attached to peptidoglycan by a disaccharide linkage unit, and lipoteichoic acid (LTA), which is attached to the plasma membrane by the Glc-DAG anchor. The repat units of both WTA and LTA may further be modified by glycosyl residues and/or D-alanine esters, generating structural variations.

## Reactions
- di-trans,poly-cis-Undecaprenyl diphosphate => di-trans,poly-cis-Undecaprenyl phosphate. di-trans,poly-cis-Undecaprenyl diphosphate + H2O <=> di-trans,poly-cis-Undecaprenyl phosphate + Orthophosphate (R05627, EC 3.6.1.27). Catalysed by undecaprenyl-diphosphatase: ELK40_19470; undecaprenyl-diphosphatase: ELK40_07550.
- D-Alanine + (DAG)1 (Glc)2 (GlcNAc)1 (Gro)2 (*)1 (P)2 => (Ala)1 (DAG)1 (Glc)2 (GlcNAc)1 (Gro)2 (*)1 (P)2. ATP + D-Alanine + G13185 <=> AMP + Diphosphate + G13186 (R12812, EC 6.1.1.13). Catalysed by D-alanine--poly(phosphoribitol) ligase subunit 1: ELK40_08345; membrane protein involved in D-alanine export: ELK40_08350; D-alanine transfer protein: ELK40_08355; D-alanine--poly(phosphoribitol) ligase subunit 2: ELK40_08340.
- D-Alanine + (DAG)1 (Gal)2 (Glc)1 (Gro)2 (*)1 (P)2 => (Ala)1 (DAG)1 (Gal)2 (Glc)1 (Gro)2 (*)1 (P)2. ATP + D-Alanine + G13192 <=> AMP + Diphosphate + G13193 (R12904, EC 6.1.1.13). Catalysed by D-alanine--poly(phosphoribitol) ligase subunit 1: ELK40_08345; membrane protein involved in D-alanine export: ELK40_08350; D-alanine transfer protein: ELK40_08355; D-alanine--poly(phosphoribitol) ligase subunit 2: ELK40_08340.
- UDP-N-acetyl-D-glucosamine + di-trans,poly-cis-Undecaprenyl phosphate => N-Acetyl-alpha-D-glucosaminyl-diphospho-ditrans,octacis-undecaprenol. UDP-N-acetyl-D-glucosamine + di-trans,poly-cis-Undecaprenyl phosphate <=> N-Acetyl-alpha-D-glucosaminyl-diphospho-ditrans,octacis-undecaprenol + UMP (R12859, EC 2.7.8.33). Catalysed by UDP-GlcNAc:undecaprenyl-phosphate/decaprenyl-phosphate GlcNAc-1-phosphate transferase: ELK40_21855.
- D-Alanine + alpha-Glycosylated WTA => (Ala)1 (Glc)1 (GlcNAc)1 (Gro)2 (ManNAc)1 (*)1 (P)2 (PP-Und)1. ATP + D-Alanine + alpha-Glycosylated WTA <=> AMP + Diphosphate + G13180 (R12863, EC 6.1.1.13). Catalysed by D-alanine--poly(phosphoribitol) ligase subunit 1: ELK40_08345; membrane protein involved in D-alanine export: ELK40_08350; D-alanine transfer protein: ELK40_08355; D-alanine--poly(phosphoribitol) ligase subunit 2: ELK40_08340.
- D-Alanine + beta-Glycosylated WTA => (Ala)1 (Glc)1 (GlcNAc)1 (Gro)1 (ManNAc)1 (Rib-ol)2 (*)1 (P)3 (PP-Und)1. ATP + D-Alanine + beta-Glycosylated WTA <=> AMP + Diphosphate + G13171 (R12867, EC 6.1.1.13). Catalysed by D-alanine--poly(phosphoribitol) ligase subunit 1: ELK40_08345; membrane protein involved in D-alanine export: ELK40_08350; D-alanine transfer protein: ELK40_08355; D-alanine--poly(phosphoribitol) ligase subunit 2: ELK40_08340.
- D-Alanine + alpha-O-GlcNAcylated WTA => (Ala)1 (GlcNAc)2 (Gro)2 (ManNAc)1 (Rib-ol)1 (*)1 (P)3 (PP-Und)1. ATP + D-Alanine + alpha-O-GlcNAcylated WTA <=> AMP + Diphosphate + G13175 (R12871, EC 6.1.1.13). Catalysed by D-alanine--poly(phosphoribitol) ligase subunit 1: ELK40_08345; membrane protein involved in D-alanine export: ELK40_08350; D-alanine transfer protein: ELK40_08355; D-alanine--poly(phosphoribitol) ligase subunit 2: ELK40_08340.
- D-Alanine + beta-O-GlcNAcylated WTA => (Ala)1 (GlcNAc)2 (Gro)2 (ManNAc)1 (Rib-ol)1 (*)1 (P)3 (PP-Und)1. ATP + D-Alanine + beta-O-GlcNAcylated WTA <=> AMP + Diphosphate + G13177 (R12873, EC 6.1.1.13). Catalysed by D-alanine--poly(phosphoribitol) ligase subunit 1: ELK40_08345; membrane protein involved in D-alanine export: ELK40_08350; D-alanine transfer protein: ELK40_08355; D-alanine--poly(phosphoribitol) ligase subunit 2: ELK40_08340.
- D-Alanine + (GlcNAc)2 (Gro)2 (ManNAc)1 (Rib-ol)1 (*)1 (P)3 (PP-Und)1 => (Ala)1 (GlcNAc)2 (Gro)2 (ManNAc)1 (Rib-ol)1 (*)1 (P)3 (PP-Und)1. ATP + D-Alanine + G13178 <=> AMP + Diphosphate + G13179 (R12875, EC 6.1.1.13). Catalysed by D-alanine--poly(phosphoribitol) ligase subunit 1: ELK40_08345; membrane protein involved in D-alanine export: ELK40_08350; D-alanine transfer protein: ELK40_08355; D-alanine--poly(phosphoribitol) ligase subunit 2: ELK40_08340.

## Compounds on the reference map, across all species
UDP-N-acetyl-alpha-D-glucosamine; Choline; D-Alanine; CDP-choline; Phosphatidylglycerol; CDP-glycerol; Choline phosphate; 1,2-Diacyl-sn-glycerol; CDP-ribitol; di-trans,poly-cis-Undecaprenyl diphosphate; UDP-2-acetamido-4-dehydro-2,6-dideoxyglucose; di-trans,poly-cis-Undecaprenyl phosphate; N-Acetyl-beta-D-mannosaminyl-(1->4)-N-acetyl-alpha-D-glucosaminyl-diphospho-ditrans,octacis-undecaprenol; UDP-D-glucose; UDP-D-galactose; UDP-N-acetyl-D-glucosamine; UDP-N-acetyl-D-galactosamine; UDP-N-acetyl-D-mannosamine; beta-GlcNAc-P-undecaprenol; N-Acetyl-alpha-D-glucosaminyl-diphospho-ditrans,octacis-undecaprenol; 4-O-[(2R)-1-Glycerophospho]-N-acetyl-beta-D-mannosaminyl-(1->4)-N-acetyl-alpha-D-glucosaminyl-diphospho-ditrans,octacis-undecaprenol; PolyGroP-WTA; alpha-Glycosylated WTA; Und-PP-GlcNAc-ManNAc-GroP-RboP; PolyRboP-WTA; beta-Glycosylated WTA; (Ala)1 (Glc)1 (GlcNAc)1 (Gro)1 (ManNAc)1 (Rib-ol)2 (*)1 (P)3 (PP-Und)1; (GlcNAc)1 (Gro)2 (ManNAc)1 (P)2 (PP-Und)1; (GlcNAc)1 (Gro)2 (ManNAc)1 (Rib-ol)1 (*)1 (P)3 (PP-Und)1; alpha-O-GlcNAcylated WTA; (Ala)1 (GlcNAc)2 (Gro)2 (ManNAc)1 (Rib-ol)1 (*)1 (P)3 (PP-Und)1; beta-O-GlcNAcylated WTA; (Ala)1 (GlcNAc)2 (Gro)2 (ManNAc)1 (Rib-ol)1 (*)1 (P)3 (PP-Und)1; (GlcNAc)2 (Gro)2 (ManNAc)1 (Rib-ol)1 (*)1 (P)3 (PP-Und)1; (Ala)1 (GlcNAc)2 (Gro)2 (ManNAc)1 (Rib-ol)1 (*)1 (P)3 (PP-Und)1; (Ala)1 (Glc)1 (GlcNAc)1 (Gro)2 (ManNAc)1 (*)1 (P)2 (PP-Und)1; beta-Glc-DAG; Glc2-DAG; GroP-Glc2DAG; Polyglycerolphosphate lipoteichoic acid; (DAG)1 (Glc)2 (GlcNAc)1 (Gro)2 (*)1 (P)2; (Ala)1 (DAG)1 (Glc)2 (GlcNAc)1 (Gro)2 (*)1 (P)2; alpha-Glc-DAG; GalGlc-DAG; GroP-Gal-Glc-DAG; Polyglycerolphosphate lipoteichoic acid; Und-P-Gal; (DAG)1 (Gal)2 (Glc)1 (Gro)2 (*)1 (P)2; (Ala)1 (DAG)1 (Gal)2 (Glc)1 (Gro)2 (*)1 (P)2; UDP-AATGal; (FucNAc4N)1 (PP-Und)1; (FucNAc4N)1 (Glc)1 (PP-Und)1; (FucNAc4N)1 (Glc)1 (Rib-ol)1 (P)1 (PP-Und)1; (FucNAc4N)1 (GalNAc)1 (Glc)1 (Rib-ol)1 (P)1 (PP-Und)1; (FucNAc4N)1 (GalNAc)2 (Glc)1 (Rib-ol)1 (P)1 (PP-Und)1; (Cho)1 (FucNAc4N)1 (GalNAc)2 (Glc)1 (Rib-ol)1 (P)2 (PP-Und)1; (Cho)2 (FucNAc4N)1 (GalNAc)2 (Glc)1 (Rib-ol)1 (P)3 (PP-Und)1; (Cho)4 (FucNAc4N)2 (GalNAc)4 (Glc)2 (Rib-ol)2 (*)1 (P)6 (PP-Und)1; (Cho)4 (DAG)1 (FucNAc4N)2 (GalNAc)4 (Glc)3 (Rib-ol)2 (*)1 (P)6

## Related pathways
- Glycerolipid metabolism; Terpenoid backbone biosynthesis
